One subsystem of 1496.2548.PATRIC.KEGGprot.bhi (csbl/cdifficile_diet_interactions), a genome-scale metabolic model of an organism or community that the file does not name: 9 reactions and 10 genes.
The model file names no subsystems; reactions are grouped by the subsystem or pathway that their identifiers have in BiGG, VMH, KEGG or MetaCyc, so a group may be only a fragment of its pathway.
Gene identifiers with a prefix, such as cdc:CD196_2070, appear to be sequence matches in KEGG and can belong to other species.

reaction | equation | compartment | EC | gene rule | PMID
5-Hydroxyindoleacetaldehyde:NAD+ oxidoreductase | 5-Hydroxyindoleacetaldehyde + H2O + NAD ⇌ 5-Hydroxyindoleacetate + NADH + 2 H+ | cytosol | 1.2.1.3 | cdc:CD196_2070 | -
Indole-3-acetaldehyde:NAD+ oxidoreductase | Indoleacetaldehyde + H2O + NAD ⇌ Indoleacetate + NADH + 2 H+ | cytosol | 1.2.1.3 | cdc:CD196_2070 | -
3-Indoleacetonitrile aminohydrolase | 3-Indoleacetonitrile + 2 H2O ⇌ NH3 + Indoleacetate | cytosol | 3.5.5.1 | cdc:CD196_2686 or lrs:PX52LOC_04805 | -
Indole Acetamide Hydrolase | Indole-3-acetamide + H2O → NH3 + Indoleacetate | cytosol | 3.5.1.4 | vei:Veis_0353 or fbt:D770_25305 or lagg:B0E33_10030 | -
Arylformamidase | N-Formylkynurenine + H2O ⇌ L-Kynurenine + Formate + H+ | cytosol | 3.5.1.9 | pdc:CDIF630_02175 | -
Aryl-formylamine amidohydrolase | 5-Hydroxy-N-formylkynurenine + H2O ⇌ 5-Hydroxykynurenine + Formate + H+ | cytosol | 3.5.1.9 | pdc:CDIF630_02175 | -
N-Formylanthranilate amidohydrolase | Formylanthranilate + H2O ⇌ Formate + H+ + Anthranilate | cytosol | 3.5.1.9 | pdc:CDIF630_02175 | -
Hydorogen-peroxide:hydrogen-peroxide oxidoreductase | 2 3-Hydroxyanthranilate + 4 O2 → 2 O2- + Cinnavalininate + 2 H2O2 + 2 H+ | cytosol | 1.11.1.21, 1.11.1.6 | rsa:RSal33209_0845 | -
2-Aminomuconate Aminohydrolase | o-Aminomuconate + H2O → 4-Oxalocrotonate + NH3 | cytosol | 3.5.99.5 | mau:Micau_4936 or sufl:FIL70_14010 | -

Genes: cdc:CD196_2070, vei:Veis_0353, fbt:D770_25305, lagg:B0E33_10030, pdc:CDIF630_02175, rsa:RSal33209_0845, cdc:CD196_2686, lrs:PX52LOC_04805, mau:Micau_4936, sufl:FIL70_14010

Subsystem: Tryptophan metabolism